# Cardiolipin Biosynthesis CL(11:0/11:0/i-19:0/i-22:0) (SMP0182945)

Organism: Homo sapiens
Category: Metabolite Pathway / Metabolic

## Description
Cardiolipin (CL) is an important component of the inner mitochondrial membrane where it constitutes about 20% of the total lipid composition. It is essential for the optimal function of numerous enzymes that are involved in mitochondrial energy metabolism (Wikipedia). Cardiolipin biosynthesis occurs mainly in the mitochondria, but there also exists an alternative synthesis route for CDP-diacylglycerol that takes place in the endoplasmic reticulum. This second route may supplement this pathway. All membrane-localized enzymes are coloured dark green in the image. First, dihydroxyacetone phosphate (or glycerone phosphate) from glycolysis is used by the cytosolic enzyme glycerol-3-phosphate dehydrogenase [NAD(+)] to synthesize sn-glycerol 3-phosphate. Second, the mitochondrial outer membrane enzyme glycerol-3-phosphate acyltransferase esterifies an acyl-group to the sn-1 position of sn-glycerol 3-phosphate to form 1-acyl-sn-glycerol 3-phosphate (lysophosphatidic acid or LPA). Third, the enzyme 1-acyl-sn-glycerol-3-phosphate acyltransferase converts LPA into phosphatidic acid (PA or 1,2-diacyl-sn-glycerol 3-phosphate) by esterifying an acyl-group to the sn-2 position of the glycerol backbone. PA is then transferred to the inner mitochondrial membrane to continue cardiolipin synthesis. Fourth, magnesium-dependent phosphatidate cytidylyltransferase catalyzes the conversion of PA into CDP-diacylglycerol. Fifth, CDP-diacylglycerol--glycerol-3-phosphate 3-phosphatidyltransferase synthesizes phosphatidylglycerophosphate (PGP). Sixth, phosphatidylglycerophosphatase and protein-tyrosine phosphatase dephosphorylates PGP to form phosphatidylglycerol (PG). Last, cardiolipin synthase catalyzes the synthesis of cardiolipin by transferring a phosphatidyl group from a second CDP-diacylglycerol to PG. It requires a divalent metal cation cofactor.

## Proteins
Glycerol-3-phosphate dehydrogenase [NAD(+)], cytoplasmic (GPD1, P21695); 1-Acyl-sn-glycerol-3-phosphate acyltransferase epsilon (AGPAT5, Q9NUQ2); Phosphatidate cytidylyltransferase 2 (CDS2, O95674); CDP-diacylglycerol--glycerol-3-phosphate 3-phosphatidyltransferase, mitochondrial (PGS1, Q32NB8); Phosphatidylglycerophosphatase and protein-tyrosine phosphatase 1 (PTPMT1, Q8WUK0); Cardiolipin synthase (CRLS1, Q9UJA2); Glycerol-3-phosphate acyltransferase

## Genes in the diagram
GPAM

## Metabolites
CDP-DG(i-19:0/i-22:0); Coenzyme A; Cytidine monophosphate; Cytidine triphosphate; Dihydroxyacetone phosphate; Glycerol 3-phosphate; Hydrogen Ion; NAD; NADH; PG(16:0/16:0); Phosphate; Pyrophosphate; Undecanoyl-CoA; Water

## Reactions among these elements
1. Dihydroxyacetone phosphate + NADH => Glycerol 3-phosphate + NAD; catalyst: Glycerol-3-phosphate dehydrogenase [NAD(+)], cytoplasmic (GPD1)

## References
PMID 16678169, PMID 21173190, PMID 22409430, PMID 16460752, PMID 24549054, PMID 7772607, PMID 14702039, PMID 17974005